Vitamin B12 metabolism in Lactobacillus paracasei LC2W
Subsystem of AGORA2 Lactobacillus paracasei LC2W, a genome-scale metabolic model of Lactobacillus paracasei LC2W, version 2.01. It holds 14 reactions and 4 genes.
Reactions are grouped by the subsystem they have in other AGORA2 strains.

1. Cobinamide adenyltransferase (CBIAT), EC 2.5.1.17
   ATP + Cobinamide + H+ ⇌ Adenosyl cobinamide + triphosphate(5-)  (cytoplasm)
   MetaNetX MNXR81868

2. adenosylcobinamide amidohydrolase (ADCOBASr), EC 3.5.1.90
   adenosyl-cobyric acid + 1-Aminopropan-2-ol ⇌ Adenosyl cobinamide + H2O  (cytoplasm)
   Genes: WP_003563452.1
   MetaNetX MNXR81558

3. Adenosyl cobinamide kinase (ADOCBIK), EC 2.7.1.156
   Adenosyl cobinamide + ATP → Adenosyl cobinamide phosphate + ADP + H+  (cytoplasm)
   MetaNetX MNXR81559

4. Adenosyl cobinamide phosphate guanyltransferase (ACBIPGT), EC 2.7.1.156
   Adenosyl cobinamide phosphate + GTP + H+ → Adenosine-GDP-cobinamide + Diphosphate  (cytoplasm)
   MetaNetX MNXR356

5. Adenosylcobalamin 5-phosphate synthase (ADOCBLS), EC 3.1.3.73
   Adenosine-GDP-cobinamide + N1-(alpha-D-ribosyl)-5,6-dimethylbenzimidazole → Adenosylcobalamin + GMP + H+  (cytoplasm)
   MetaNetX MNXR81563

6. Coenzyme B12 biosynthesis/Uroporphyrinogen III to Coenzyme B12 (COBB)
   2 ATP + 2 L-glutamine + 2 H2O + Hydrogenobyrinate → 2 ADP + 2 L-glutamate + 2 H+ + Hydrogenobyrinate a,c diamide + 2 phosphate  (cytoplasm)
   Genes: WP_003578547.1
   MetaNetX MNXR34129

7. Oxygen Independent coproporphyrinogen-III oxidase (CPPPGO2), EC 1.3.99.22
   2 S-Adenosyl-L-methionine + Coproporphyrinogen III → 2 CO2 + 2 5-Deoxyadenosine + 2 L-methionine + Protoporphyrinogen IX  (cytoplasm)
   MetaNetX MNXR1273

8. protoporphyrinogen oxidase (anaerobic) (PPPGO3), EC 1.3.3.4
   3 Fumarate + Protoporphyrinogen IX → Protoporphyrin + 3 Succinate  (cytoplasm)
   MetaNetX MNXR69778

9. cob(I)yrinic acid a,c-diamide adenosyltransferase (CYRDAAT), EC 2.5.1.17
   ATP + Cob(I)yrinate a,c diamide + H+ → Adenosyl cobyrinate diamide + triphosphate(5-)  (cytoplasm)
   Genes: 999378.3.2393_31.peg
   MetaNetX MNXR82082

10. adenosylcobyric acid synthase (glutamine-hydrolysing) (ADCYRS), EC 6.3.5.10
   Adenosyl cobyrinate diamide + 4 ATP + 4 L-glutamine + 4 H2O → adenosyl-cobyric acid + 4 ADP + 4 L-glutamate + 4 H+ + 4 phosphate  (cytoplasm)
   Genes: 999378.3.197.peg
   MetaNetX MNXR81554

11. alpha-ribazole 5-phosphate phosphatase (RZ5PP), EC 3.1.3.-
   N1-(5-Phospho-alpha-D-ribosyl)-5,6-dimethylbenzimidazole + H2O → phosphate + N1-(alpha-D-ribosyl)-5,6-dimethylbenzimidazole  (cytoplasm)
   MetaNetX MNXR4671

12. uroporphyrinogen methyltransferase (UPP3MT), EC 2.1.1.107
   2 S-Adenosyl-L-methionine + Uroporphyrinogen III → 2 S-Adenosyl-L-homocysteine + dihydrosirohydrochlorin + H+  (cytoplasm)
   MetaNetX MNXR5286

13. sirohydrochlorin dehydrogenase (NAD) (SHCHD2), EC 1.3.1.76, 2.1.1.107
   dihydrosirohydrochlorin + NAD+ → H+ + NADH + sirohydrochlorin  (cytoplasm)
   MetaNetX MNXR69898

14. sirohydrochlorin ferrochelatase (SHCHF), EC 2.1.1.107, 1.3.1.76, 4.99.1.4
   Fe2+ + sirohydrochlorin → 3 H+ + Siroheme  (cytoplasm)
   MetaNetX MNXR69900

Genes: WP_003563452.1, 999378.3.197.peg, WP_003578547.1, 999378.3.2393_31.peg